# Ubiquinone and other terpenoid-quinone biosynthesis - Streptomyces sp. 71268
KEGG pathway strz00130
Organism: Streptomyces sp. 71268 (Prokaryotes > Bacteria > Actinomycetota > Streptomyces)
Genes are placed on KEGG's reference pathway by orthology. The organism may not use every step.
Only part of this genome's gene assignments is listed here.
Class: Metabolism > Metabolism of cofactors and vitamins

Ubiquinone (UQ), also called coenzyme Q, and plastoquinone (PQ) are electron carriers in oxidative phosphorylation and photosynthesis, respectively. The quinoid nucleus of ubiquinone is derived from the shikimate pathway; 4-hydroxybenzoate is directly formed from chorismate in bacteria, while it can be formed from either chorismate or tyrosine in yeast. The following biosynthesis of terpenoid moiety involves reactions of prenylation, decarboxylation, and three hydroxylations alternating with three methylations. The order of these reactions are somewhat different between bacteria and yeast. Phylloquinone (vitamin K1), menaquinone (vitamin K2), and tocopherol (vitamin E) are fat-soluble vitamins. Phylloquinone is a compound present in all photosynthetic plants serving as a cofactor for photosystem I-mediated electron transport. Menaquinone is an obligatory component of the electron-transfer pathway in bacteria.

## Menaquinone biosynthesis, futalosine pathway (module M00930, partly present)
Step 1: Chorismate => 3-[(1-Carboxyvinyl)oxy]benzoate. Reaction R10666.
Step 2: 3-[(1-Carboxyvinyl)oxy]benzoate => 6-Amino-6-deoxyfutalosine. S-Adenosyl-L-methionine + 3-[(1-Carboxyvinyl)oxy]benzoate + H2O <=> 6-Amino-6-deoxyfutalosine + L-Methionine + HCO3- (R10667, EC 2.5.1.120). Catalysed by aminodeoxyfutalosine synthase: mqnE (OYE22_13540).
Step 3: 6-Amino-6-deoxyfutalosine => Futalosine. Reaction R10695.
Step 4: Futalosine => Dehypoxanthine futalosine. Futalosine + H2O <=> Dehypoxanthine futalosine + Hypoxanthine (R08587, EC 3.2.2.26). Catalysed by futalosine hydrolase: mqnB (OYE22_19715).
Step 5: Dehypoxanthine futalosine => Cyclic dehypoxanthine futalosine. Dehypoxanthine futalosine + S-Adenosyl-L-methionine <=> Cyclic dehypoxanthine futalosine + 5'-Deoxyadenosine + L-Methionine (R08588, EC 1.21.98.1). Catalysed by cyclic dehypoxanthinyl futalosine synthase: mqnC (OYE22_13490).
Step 6: Cyclic dehypoxanthine futalosine => 1,4-Dihydroxy-6-naphthoate. Reaction R08589.

## Further reactions
  Chorismate <=> Isochorismate (R01717, EC 5.4.4.2). Catalysed by isochorismate synthase: dhbC (OYE22_28015).
  2-Methoxy-6-all-trans-polyprenyl-1,4-benzoquinol => 5-Methoxy-2-methyl-3-(all-trans-polyprenyl)benzene-1,4-diol. S-Adenosyl-L-methionine + 2-Methoxy-6-all-trans-polyprenyl-1,4-benzoquinol <=> S-Adenosyl-L-homocysteine + 5-Methoxy-2-methyl-3-(all-trans-polyprenyl)benzene-1,4-diol (R09737, EC 2.1.1.201). Catalysed by demethylmenaquinone methyltransferase / 2-methoxy-6-polyprenyl-1,4-benzoquinol methylase: OYE22_13480.
  Demethylmenaquinol => Menaquinol. Demethylmenaquinol + S-Adenosyl-L-methionine <=> Menaquinol + S-Adenosyl-L-homocysteine (R09736, EC 2.1.1.163). Catalysed by demethylmenaquinone methyltransferase / 2-methoxy-6-polyprenyl-1,4-benzoquinol methylase: OYE22_13480.
  2-Polyprenyl-6-hydroxyphenol => 2-Polyprenyl-6-methoxyphenol. 2-Polyprenyl-6-hydroxyphenol + S-Adenosyl-L-methionine <=> 2-Polyprenyl-6-methoxyphenol + S-Adenosyl-L-homocysteine (R08769, EC 2.1.1.222). Catalysed by 2-polyprenyl-6-hydroxyphenyl methylase / 3-demethylubiquinone-9 3-methyltransferase: ubiG (OYE22_30340).
  3-Demethylubiquinol => Ubiquinol. S-Adenosyl-L-methionine + 3-Demethylubiquinol <=> S-Adenosyl-L-homocysteine + Ubiquinol (R12657, EC 2.1.1.64). Catalysed by 2-polyprenyl-6-hydroxyphenyl methylase / 3-demethylubiquinone-9 3-methyltransferase: ubiG.
  Phylloquinone => Phylloquinol. Phylloquinone + NADH + H+ <=> Phylloquinol + NAD+ (R03816, EC 1.6.5.2). Catalysed by NAD(P)H dehydrogenase (quinone): wrbA (OYE22_18080).
  Menaquinone => Menaquinol. Menaquinone + H+ + NADH <=> Menaquinol + NAD+ (R02964, EC 1.6.5.2). Catalysed by NAD(P)H dehydrogenase (quinone): wrbA.
  3-(4-Hydroxyphenyl)pyruvate => Homogentisate. 3-(4-Hydroxyphenyl)pyruvate + Oxygen <=> Homogentisate + CO2 (R02521, EC 1.13.11.27). Catalysed by 4-hydroxyphenylpyruvate dioxygenase: hppD (OYE22_22005).
  2-Polyprenyl-6-methoxy-1,4-benzoquinone + S-Adenosyl-L-methionine <=> 2-Polyprenyl-3-methyl-6-methoxy-1,4-benzoquinone + S-Adenosyl-L-homocysteine (R08774). Catalysed by demethylmenaquinone methyltransferase / 2-methoxy-6-polyprenyl-1,4-benzoquinol methylase: OYE22_13480.
